One subsystem of Escherichia_albertii_Metacyc (JunGeng/Microbiota-D3), a genome-scale metabolic model of Escherichia albertii: 3 reactions and 3 genes.

1. L-aspartate oxidase, EC 1.4.3.16
   L-aspartate + oxygen -> hydrogen peroxide + 2-iminosuccinate + H+  (system)
   Genes: WP_113623187.1

2. quinolinate synthase, EC 2.5.1.72
   glycerone phosphate + 2-iminosuccinate -> phosphate + quinolinate + 2 H2O  (system)
   Genes: WP_044714803.1

3. quinolinate phosphoribosyl transferase (decarboxylating);quinolinate phosphoribosyltransferase (decarboxylating);nicotinate-nucleotide pyrophosphorylase, EC 2.4.2.19
   2 H+ + 5-phospho-alpha-D-ribose 1-diphosphate + quinolinate -> CO2 + beta-nicotinate D-ribonucleotide + diphosphate  (system)
   Genes: nadC

Genes: WP_113623187.1, nadC, WP_044714803.1

Subsystem: nicotine biosynthesis